One subsystem of C_bolteae (behzadk/ParaGEM), a genome-scale metabolic model of an organism or community that the file does not name: 3 reactions and 3 genes.
The model file names no subsystems; reactions are grouped by the subsystem or pathway that their identifiers have in BiGG, VMH, KEGG or MetaCyc, so a group may be only a fragment of its pathway.

reaction | equation | compartment | EC | gene rule | PMID
Glycolate oxidase | Glycolate + O2 → Glyoxylate + Hydrogen peroxide | cytosol | 1.1.3.15 | EDP12994_1 | -
Glyoxylate oxidase | Glyoxylate + H2O + NAD+ → 2 H+ + NADH + Oxalate | cytosol | - | EDP14350_1 | -
Serine-glyoxilate aminotransferase | Glyoxylate + L-Serine ⇌ Glycine + Hydroxypyruvate | cytosol | 2.6.1.45 | EDP14398_1 | -

Genes: EDP14350_1, EDP12994_1, EDP14398_1

Subsystem: Glyoxylate and dicarboxylate metabolism